AGORA2 Haemophilus influenzae PittEE: Biotin metabolism
Organism: Haemophilus influenzae PittEE
5 reactions and 8 genes.
Reactions are grouped by the subsystem they have in other AGORA2 strains.

1. 8-amino-7-oxononanoate synthase (AOXSr), EC 2.3.1.47
   L-alanine + H+ + Pimeloyl-CoA <=> 8-Amino-7-oxononanoate + CO2 + CoA  (cytoplasm)
   Genes: Haemophilus_influenzae_PittEE__.RAST.CDS.1079

2. adenosylmethionine-8-amino-7-oxononanoate transaminase (AMAOTr), EC 2.6.1.62
   8-Amino-7-oxononanoate + S-Adenosyl-L-methionine <=> S-Adenosyl-4-methylthio-2-oxobutanoate + 7,8-Diaminononanoate  (cytoplasm)
   Genes: Haemophilus_influenzae_PittEE__.RAST.CDS.1080

3. dethiobiotin synthase (DBTS), EC 6.3.3.3
   ATP + CO2 + 7,8-Diaminononanoate => ADP + Dethiobiotin + 3 H+ + phosphate  (cytoplasm)
   Genes: Haemophilus_influenzae_PittEE__.RAST.CDS.972 or Haemophilus_influenzae_PittEE__.RAST.CDS.1076

4. Biotin synthase (BTS4), EC 2.8.1.6
   S-Adenosyl-L-methionine + Dethiobiotin + Sulfur => Biotin + 5-Deoxyadenosine + H+ + L-methionine  (cytoplasm)
   Genes: Haemophilus_influenzae_PittEE__.RAST.CDS.1392

5. biotin-carboxyl-carrier-protein:carbon-dioxide ligase (ADP-forming) (BTNCLi)
   Holocarboxylase (biotin covalent bound to Lys residue of apoC) + ATP + Bicarbonate => ADP + Carboxybiotin-carboxyl-carrier protein + H+ + phosphate  (cytoplasm)
   Genes: Haemophilus_influenzae_PittEE__.RAST.CDS.397 and unknown gene and Haemophilus_influenzae_PittEE__.RAST.CDS.1433 and Haemophilus_influenzae_PittEE__.RAST.CDS.1432

Genes: Haemophilus_influenzae_PittEE__.RAST.CDS.1080, Haemophilus_influenzae_PittEE__.RAST.CDS.1079, Haemophilus_influenzae_PittEE__.RAST.CDS.397, Haemophilus_influenzae_PittEE__.RAST.CDS.1433, Haemophilus_influenzae_PittEE__.RAST.CDS.1432, Haemophilus_influenzae_PittEE__.RAST.CDS.1392, Haemophilus_influenzae_PittEE__.RAST.CDS.972, Haemophilus_influenzae_PittEE__.RAST.CDS.1076